Lactobacillus rhamnosus strain 769_LRHA (Tjmoutinho/Lactobacillus): Fructose and mannose metabolism
Organism: Lacticaseibacillus rhamnosus
9 reactions and 17 genes.
The model file names no subsystems; reactions are grouped by the subsystem or pathway that their identifiers have in BiGG, VMH, KEGG or MetaCyc, so a group may be only a fragment of its pathway.

1. rxn02313 (rxn02313_c), EC 1.1.1.-
   NADPH + H+ + L-Sorbose 1P ⇌ NADP + Sorbitol 6-phosphate  (cytosol)
   Genes: 47715__SBML_DOToSBML_DOT__peg_._99

2. ATP:6-deoxy-L-galactose 1-phosphotransferase (rxn02262_c), EC 2.7.1.52
   ATP + L-Fucose ⇌ ADP + H+ + L-Fucose 1-phosphate  (cytosol)
   Genes: 47715__SBML_DOToSBML_DOT__peg_._705

3. ATP:D-fructose 1-phosphotransferase (rxn00627_c), EC 2.7.1.3
   ATP + D-Fructose ⇌ ADP + H+ + D-fructose-1-phosphate  (cytosol)
   Genes: 47715__SBML_DOToSBML_DOT__peg_._1640

4. ATP:D-fructose-1-phosphate 6-phosphotransferase (rxn01492_c), EC 2.7.1.56
   ATP + D-fructose-1-phosphate ⇌ ADP + H+ + D-fructose-1,6-bisphosphate  (cytosol)
   Genes: ((47715__SBML_DOToSBML_DOT__peg_._2640 or 47715__SBML_DOToSBML_DOT__peg_._803) and 47715__SBML_DOToSBML_DOT__peg_._705) or 47715__SBML_DOToSBML_DOT__peg_._790

5. D-Fructose 1-phosphate D-glyceraldehyde-3-phosphate-lyase (rxn01870_c), EC 4.1.2.13
   D-fructose-1-phosphate ⇌ Glycerone-phosphate + D-Glyceraldehyde  (cytosol)
   Genes: 47715__SBML_DOToSBML_DOT__peg_._2276 or 47715__SBML_DOToSBML_DOT__peg_._2450 or 47715__SBML_DOToSBML_DOT__peg_._2812 or 47715__SBML_DOToSBML_DOT__peg_._92

6. L-Rhamnulose-1-phosphate lactaldehyde-lyase (rxn01621_c), EC 4.1.2.19
   L-Rhamnulose 1-phosphate ⇌ Glycerone-phosphate + L-Lactaldehyde  (cytosol)
   Genes: (47715__SBML_DOToSBML_DOT__peg_._1625 or 47715__SBML_DOToSBML_DOT__peg_._2029) or 47715__SBML_DOToSBML_DOT__peg_._2160

7. L-Rhamnose ketol-isomerase (rxn01761_c), EC 5.3.1.14
   L-Rhamnose ⇌ L-Rhamnulose  (cytosol)
   Genes: 47715__SBML_DOToSBML_DOT__peg_._2028 or 47715__SBML_DOToSBML_DOT__peg_._2028

8. ATP:L-rhamnulose 1-phosphotransferase (rxn02161_c), EC 2.7.1.5
   ATP + L-Rhamnulose ⇌ ADP + H+ + L-Rhamnulose 1-phosphate  (cytosol)
   Genes: 47715__SBML_DOToSBML_DOT__peg_._2026 or 47715__SBML_DOToSBML_DOT__peg_._106

9. D-Mannose 6-phosphate 1,6-phosphomutase (rxn01329_c), EC 5.4.2.8
   D-mannose-6-phosphate ⇌ D-Mannose1-phosphate  (cytosol)
   Genes: 47715__SBML_DOToSBML_DOT__peg_._2348

Genes: 47715__SBML_DOToSBML_DOT__peg_._2640, 47715__SBML_DOToSBML_DOT__peg_._803, 47715__SBML_DOToSBML_DOT__peg_._705, 47715__SBML_DOToSBML_DOT__peg_._790, 47715__SBML_DOToSBML_DOT__peg_._2026, 47715__SBML_DOToSBML_DOT__peg_._106, 47715__SBML_DOToSBML_DOT__peg_._99, 47715__SBML_DOToSBML_DOT__peg_._1640, 47715__SBML_DOToSBML_DOT__peg_._2276, 47715__SBML_DOToSBML_DOT__peg_._2450, 47715__SBML_DOToSBML_DOT__peg_._2812, 47715__SBML_DOToSBML_DOT__peg_._92, 47715__SBML_DOToSBML_DOT__peg_._2028, 47715__SBML_DOToSBML_DOT__peg_._1625, 47715__SBML_DOToSBML_DOT__peg_._2029, 47715__SBML_DOToSBML_DOT__peg_._2160, 47715__SBML_DOToSBML_DOT__peg_._2348